KBase model GCF_000023925.1: Glycine, serine and threonine metabolism
Organism: Kytococcus sedentarius DSM 20547
19 reactions and 20 genes.
The model file names no subsystems; reactions are grouped by the subsystem or pathway that their identifiers have in BiGG, VMH, KEGG or MetaCyc, so a group may be only a fragment of its pathway.

reaction | equation | compartment | EC | gene rule | PMID
ATP:L-aspartate 4-phosphotransferase | ATP + L-Aspartate ⇌ ADP + 4-Phospho-L-aspartate | cytosol | 2.7.2.4 | KSED_RS12465 and KSED_RS09610 | -
L-Aspartate-4-semialdehyde:NADP+ oxidoreductase (phosphorylating) | NADPH + H+ + 4-Phospho-L-aspartate → NADP + Phosphate + L-Aspartate4-semialdehyde | cytosol | 1.2.1.11 | KSED_RS09615 | -
L-Homoserine:NAD+ oxidoreductase | NAD + L-Homoserine ⇌ NADH + H+ + L-Aspartate4-semialdehyde | cytosol | 1.1.1.3 | KSED_RS07240 | -
L-Homoserine:NADP+ oxidoreductase | NADP + L-Homoserine ⇌ NADPH + H+ + L-Aspartate4-semialdehyde | cytosol | 1.1.1.3 | KSED_RS07240 | -
ATP:(R)-glycerate 3-phosphotransferase | ATP + Glycerate ⇌ ADP + H+ + 3-Phosphoglycerate | cytosol | 2.7.1.31 | KSED_RS06980 | -
3-Phospho-D-glycerate:NAD+ 2-oxidoreductase | NAD + 3-Phosphoglycerate ⇌ NADH + H+ + 3-Phosphonooxypyruvate | cytosol | 1.1.1.95 | KSED_RS04815 | -
Sarcosine:oxygen oxidoreductase (demethylating) | H2O + O2 + Sarcosine → H2O2 + Glycine + Formaldehyde | cytosol | 1.5.3.1 | KSED_RS02105 | -
5,10-Methylenetetrahydrofolate:glycine hydroxymethyltransferase | H2O + Glycine + 5-10-Methylenetetrahydrofolate ⇌ L-Serine + Tetrahydrofolate | cytosol | 2.1.2.1 | KSED_RS08970 | -
L-serine ammonia-lyase | L-Serine → NH3 + Pyruvate | cytosol | 4.2.1.13, 4.3.1.17, 4.3.1.19 | KSED_RS08250 | -
L-serine hydro-lyase [adding 1-C-(indol-3-yl)glycerol 3-phosphate; L-tryptophan and glyceraldehyde-3-phosphate-forming] | L-Serine + Indoleglycerol phosphate → H2O + L-Tryptophan + Glyceraldehyde3-phosphate | cytosol | 4.2.1.20 | KSED_RS06290 | -
S-aminomethyldihydrolipoylprotein:(6S)-tetrahydrofolate aminomethyltransferase (ammonia-forming) | Tetrahydrofolate + S-Aminomethyldihydrolipoylprotein → NH3 + 5-10-Methylenetetrahydrofolate + Dihydrolipolprotein | cytosol | 2.1.2.10 | KSED_RS07320 and KSED_RS07985 | -
dihydrolipoylprotein:NAD+ oxidoreductase | NAD + Dihydrolipolprotein ⇌ NADH + H+ + Lipoylprotein | cytosol | 1.8.1.4 | (KSED_RS03960 and KSED_RS02950) or (KSED_RS07320 and KSED_RS07300) or KSED_RS07320 | -
glycine:lipoylprotein oxidoreductase (decarboxylating and acceptor-aminomethylating) | Glycine + H+ + Lipoylprotein → CO2 + S-Aminomethyldihydrolipoylprotein | cytosol | 1.4.4.2 | KSED_RS07300 | -
L-threonine acetaldehyde-lyase (glycine-forming) | L-Threonine ⇌ Glycine + Acetaldehyde | cytosol | 4.1.2.5 | KSED_RS02070 | -
Acetyl-CoA:glycine C-acetyltransferase | Acetyl-CoA + Glycine ⇌ CoA + L-2-Amino-acetoacetate | cytosol | 2.3.1.29 | KSED_RS04910 | -
L-Threonine:NAD+ oxidoreductase | NAD + L-Threonine ⇌ NADH + H+ + L-2-Amino-acetoacetate | cytosol | 1.1.1.103 | KSED_RS04965 | -
ATP:L-homoserine O-phosphotransferase | ATP + L-Homoserine ⇌ ADP + H+ + O-Phospho-L-homoserine | cytosol | 2.7.1.39 | KSED_RS07250 | -
O-phospho-L-homoserine phosphate-lyase (adding water;L-threonine-forming) | H2O + O-Phospho-L-homoserine → Phosphate + L-Threonine | cytosol | 4.2.3.1, 4.2.99.2 | KSED_RS07245 | -
L-threonine ammonia-lyase (2-oxobutanoate-forming) | L-Threonine → NH3 + 2-Oxobutyrate | cytosol | 4.3.1.19 | - | -

Genes: KSED_RS08250, KSED_RS03960, KSED_RS02950, KSED_RS07320, KSED_RS07300, KSED_RS12465, KSED_RS09610, KSED_RS06980, KSED_RS08970, KSED_RS02105, KSED_RS07240, KSED_RS09615, KSED_RS07250, KSED_RS07245, KSED_RS04815, KSED_RS07985, KSED_RS04965, KSED_RS02070, KSED_RS06290, KSED_RS04910